One subsystem of Prevotella_stercorea_DSM_18206 (opencobra/cobratoolbox), a genome-scale metabolic model of Leyella stercorea DSM 18206: 4 reactions and 4 genes.

1. histidase
   L-histidine => Ammonium + Urocanate  (cytosol)
   Genes: g.23116.CDS.594

2. Urocanase, EC 4.2.1.49
   H2O + Urocanate => 4-Imidazolone-5-propanoate  (cytosol)
   Genes: g.23116.CDS.536

3. Imidazolonepropionase, EC 3.5.2, 3.5.2.7
   H2O + 4-Imidazolone-5-propanoate => H+ + N-Formimidoyl-L-glutamate  (cytosol)
   Genes: g.23116.CDS.459

4. Histidinol-phosphate aminotransferase (EC 2.6.1.9)
   2-Oxoglutarate + L-Histidinol phosphate <=> L-glutamate(1-) + 3-(Imidazol-4-yl)-2-oxopropyl phosphate  (cytosol)
   Genes: g.23116.CDS.2360 and unknown gene

Genes: g.23116.CDS.594, g.23116.CDS.2360, g.23116.CDS.459, g.23116.CDS.536

Subsystem: Histidine metabolism